Parageobacillus_toebii_MAG_03_testmultiplegenomes (TheMEMOLab/SalmonMicrobialGenomeAtlas_SMGA): Peptidoglycan biosynthesis
Organism: Parageobacillus toebii
7 reactions and 7 genes.
The model file names no subsystems; reactions are grouped by the subsystem or pathway that their identifiers have in BiGG, VMH, KEGG or MetaCyc, so a group may be only a fragment of its pathway.

1. UDP N acetylmuramoyl L alanyl D glutamyl L lysine alanyl D alanine (R_rxn03141), EC 6.3.2.10
   ATP + D-Alanyl-D-alanine + UDP-N-acetylmuramoyl-L-alanyl-gamma-D-glutamyl-L-lysine => H+ + ADP + Phosphate + UDP-N-acetylmuramoyl-L-alanyl-gamma-D-glutamyl-L-lysyl-D-alanyl-D-alanine  (cytosol)
   Genes: Parageobacillus_toebii_MAG_03__testmultiplegenomes.RAST.CDS.1941

2. UDPMurAcoyl L Ala D gamma Glu L Lys D Ala D Ala undecaprenyl phosphate phospho N acetylmuramoyl pentapeptide transferase (R_rxn03903), EC 2.7.8.13
   UDP-N-acetylmuramoyl-L-alanyl-gamma-D-glutamyl-L-lysyl-D-alanyl-D-alanine + Undecaprenyl phosphate <=> UMP + Undecaprenyl-diphospho-N-acetylmuramoyl-L-alanyl-gamma-D-glutamyl-L-lysyl-D-alanyl-D-alanine  (cytosol)
   Genes: Parageobacillus_toebii_MAG_03__testmultiplegenomes.RAST.CDS.1373

3. UDP N acetyl D glucosamine N acetyl alpha D muramyloyl L Ala gamma D Glu L Lys D Ala D Ala diphosphoundecaprenol 4 beta N acetylglucosaminlytransferase (R_rxn03933), EC 2.4.1.227
   UDP-N-acetyl-D-glucosamine + Undecaprenyl-diphospho-N-acetylmuramoyl-L-alanyl-gamma-D-glutamyl-L-lysyl-D-alanyl-D-alanine <=> UDP + Undecaprenyl-diphospho-N-acetylmuramoyl-(N-acetylglucosamine)-L-alanyl-gamma-D-glutamyl-L-lysyl-D-alanyl-D-alanine  (cytosol)
   Genes: Parageobacillus_toebii_MAG_03__testmultiplegenomes.RAST.CDS.1946

4. Undecaprenyl diphospho N acetylmuramoyl N acetylglucosamine L alanyl gamma D glutamyl L lysyl D alanyl D alanine ammonia ligase ADP forming (R_rxn03407), EC 6.3.5.-
   ATP + Ammonium + Undecaprenyl-diphospho-N-acetylmuramoyl-(N-acetylglucosamine)-L-alanyl-gamma-D-glutamyl-L-lysyl-D-alanyl-D-alanine => H+ + ADP + Phosphate + Undecaprenyl-diphospho-N-acetylmuramoyl-(N-acetylglucosamine)-L-alanyl-D-isoglutaminyl-L-lysyl-D-alanyl-D-alanine  (cytosol)
   Genes: Parageobacillus_toebii_MAG_03__testmultiplegenomes.RAST.CDS.3048 or Parageobacillus_toebii_MAG_03__testmultiplegenomes.RAST.CDS.1689

5. UDP N acetylmuramoyl L alanyl gamma D glutamyl meso 2 6 diaminopimeloyl D alanyl D alanine undecaprenyl phosphate phospho N acetylmuramoyl pentapeptide transferase (R_rxn03904), EC 2.7.8.13
   UDP-N-acetylmuramoyl-L-alanyl-D-glutamyl-meso-2,6-diaminopimeloyl-D-alanyl-D-alanine + Undecaprenyl phosphate <=> UMP + Undecaprenyl-diphospho-N-acetylmuramoyl-L-alanyl-D-glutamyl-meso-2,6-diaminopimeloyl-D-alanyl-D-alanine  (cytosol)
   Genes: Parageobacillus_toebii_MAG_03__testmultiplegenomes.RAST.CDS.1373

6. UDP N acetyl D glucosamine undecaprenyl diphospho N acetylmuramoyl L alanyl gamma D glutamyl meso 2 6 diaminopimeloyl D alanyl D alanine 4 beta N acetylglucosaminlytransferase (R_rxn03408), EC 2.4.1.227
   UDP-N-acetyl-D-glucosamine + Undecaprenyl-diphospho-N-acetylmuramoyl-L-alanyl-D-glutamyl-meso-2,6-diaminopimeloyl-D-alanyl-D-alanine <=> UDP + Undecaprenyl-diphospho-N-acetylmuramoyl-(N-acetylglucosamine)-L-ala-D-glu-meso-2,6-diaminopimeloyl-D-ala-D-ala  (cytosol)
   Genes: Parageobacillus_toebii_MAG_03__testmultiplegenomes.RAST.CDS.1946

7. undecaprenyl diphosphate phosphohydrolase (R_rxn03901), EC 3.6.1.27
   H2O + Undecaprenyl diphosphate => 2 H+ + Phosphate + Undecaprenyl phosphate  (cytosol)
   Genes: Parageobacillus_toebii_MAG_03__testmultiplegenomes.RAST.CDS.1316 or Parageobacillus_toebii_MAG_03__testmultiplegenomes.RAST.CDS.2701